One subsystem of model_bp1 (SystemsBioinformatics/pub-data), a genome-scale metabolic model of an organism or community that the file does not name: 12 reactions and 11 genes.

1. R03350 (3-Deoxy-D-manno-octulosonate8-phosphate+H2O<=>3-Deoxy-D-manno-octulosonate+Orthophosphate)
   3-Deoxy-D-manno-octulosonate 8-phosphate + H2O <-> 3-Deoxy-D-manno-octulosonate + Orthophosphate  (C 00001)
   Genes: BP0700

2. R03351 (CTP+3-Deoxy-D-manno-octulosonate<=>Diphosphate+CMP-3-deoxy-D-manno-octulosonate)
   3-Deoxy-D-manno-octulosonate + CTP <-> CMP-3-deoxy-D-manno-octulosonate + Diphosphate  (C 00001)
   Genes: BP2768

3. R04567 ((3R)-3-Hydroxytetradecanoyl-[acyl-carrierprotein]+UDP-N-acetyl-alpha-D-glucosamine<=>Acyl-carrierprotein+UDP-3-O-(3-hydroxytetradecanoyl)-N-acetylglucosamine)
   UDP-N-acetyl-alpha-D-glucosamine + (3R)-3-Hydroxytetradecanoyl-[acyl-carrier protein] <-> Acyl-carrier protein + UDP-3-O-(3-hydroxytetradecanoyl)-N-acetylglucosamine  (C 00001)
   Genes: BP1431

4. R04587 (UDP-3-O-(3-hydroxytetradecanoyl)-N-acetylglucosamine+H2O<=>UDP-3-O-(3-hydroxytetradecanoyl)-D-glucosamine+Acetate)
   H2O + UDP-3-O-(3-hydroxytetradecanoyl)-N-acetylglucosamine <-> Acetate + UDP-3-O-(3-hydroxytetradecanoyl)-D-glucosamine  (C 00001)
   Genes: BP3017

5. R09767 (3-Deoxy-D-manno-octulosonyl-lipidIV(A)+ATP<=>4-O-Phospho-alpha-Kdo-(2->6)-lipidIVA+ADP)
   ATP + 3-Deoxy-D-manno-octulosonyl-lipid IV(A) <-> ADP + 4-O-Phospho-alpha-Kdo-(2->6)-lipid IVA  (C 00001)
   Genes: BP2349

6. R09769 (Sedoheptulose7-phosphate<=>D-glycero-alpha-D-manno-Heptose7-phosphate)
   Sedoheptulose 7-phosphate <-> D-glycero-alpha-D-manno-Heptose 7-phosphate  (C 00001)
   Genes: BP0388

7. R05176 (ADP-D-glycero-beta-D-manno-heptose<=>ADP-L-glycero-beta-D-manno-heptose)
   ADP-D-glycero-beta-D-manno-heptose <-> ADP-L-glycero-beta-D-manno-heptose  (C 00001)
   Genes: BP0955

8. R03254 (3-Deoxy-D-manno-octulosonate8-phosphate+Orthophosphate<=>Phosphoenolpyruvate+D-Arabinose5-phosphate+H2O)
   3-Deoxy-D-manno-octulosonate 8-phosphate + Orthophosphate <-> Phosphoenolpyruvate + H2O + D-Arabinose 5-phosphate  (C 00001)
   Genes: BP2388

9. R01530 (D-Arabinose5-phosphate<=>D-Ribulose5-phosphate)
   D-Arabinose 5-phosphate <-> D-Ribulose 5-phosphate  (C 00001)
   Genes: BP0701

10. R05645 (Sedoheptulose7-phosphate<=>D-glycero-beta-D-manno-Heptose7-phosphate)
   Sedoheptulose 7-phosphate <-> D-glycero-beta-D-manno-Heptose 7-phosphate  (C 00001)
   Genes: BP0388

11. R04549 (UDP-2,3-bis(3-hydroxytetradecanoyl)glucosamine+H2O<=>UMP+LipidX)
   UDP-2,3-bis(3-hydroxytetradecanoyl)glucosamine + H2O <-> UMP + Lipid X  (C 00001)
   Genes: BP2376

12. R04606 (UDP-2,3-bis(3-hydroxytetradecanoyl)glucosamine+LipidX<=>UDP+LipidAdisaccharide)
   Lipid X + UDP-2,3-bis(3-hydroxytetradecanoyl)glucosamine <-> Lipid A disaccharide + UDP  (C 00001)
   Genes: BP1432

Genes: BP2768, BP0700, BP1431, BP2349, BP0388, BP0955, BP3017, BP2388, BP1432, BP0701, BP2376

Subsystem: Lipopolysaccharide biosynthesis